One subsystem of Carboxydothermus hydrogenoformans Z-2901 SEED model (ModelSEED/ProjectNotebooks), a genome-scale metabolic model of Carboxydothermus hydrogenoformans: 3 reactions and 4 genes.

reaction | equation | compartment | EC | gene rule | PMID
D-erythrose 4-phosphate:NAD+ oxidoreductase | H2O + NAD + D-Erythrose4-phosphate <=> NADH + 2 H+ + 4-Phosphoerythronate | cytosol | 1.2.1.72 | peg.291 | -
rxn05144 | L-Glutamine + Glyceraldehyde3-phosphate + D-Ribulose5-phosphate => 3 H2O + Phosphate + Pyridoxal phosphate + L-Glutamate + 2 H+ | cytosol | - | peg.2354 and peg.2355 | -
NAD-dependent threonine 4-phosphate dehydrogenase | NAD + 4-(Phosphonooxy)-threonine <=> NADH + H+ + 2-Amino-3-oxo-4-phosphonooxybutyrate | cytosol | 1.1.1.262 | peg.1299 | -

Subsystem: Pyridoxin (Vitamin B6) Biosynthesis